Cardiolipin Biosynthesis CL(18:0/18:4(6Z,9Z,12Z,15Z)/20:4(5Z,8Z,11Z,14Z)/22:5(7Z,10Z,13Z,16Z,19Z)) (SMP0212923)

Organism: Homo sapiens
Category: Metabolite Pathway / Metabolic

Reactions among these elements
1. Dihydroxyacetone phosphate + NADH => Glycerol 3-phosphate + NAD; enzyme: Glycerol-3-phosphate dehydrogenase [NAD(+)], cytoplasmic (GPD1)
2. LysoPA(18:0/0:0) + Stearidonoyl-CoA => Coenzyme A + PA(18:0/18:4(6Z,9Z,12Z,15Z)); enzyme: 1-Acyl-sn-glycerol-3-phosphate acyltransferase epsilon

Proteins
Glycerol-3-phosphate dehydrogenase [NAD(+)], cytoplasmic (GPD1, P21695); 1-Acyl-sn-glycerol-3-phosphate acyltransferase epsilon (AGPAT5, Q9NUQ2); Phosphatidate cytidylyltransferase 2 (CDS2, O95674); CDP-diacylglycerol--glycerol-3-phosphate 3-phosphatidyltransferase, mitochondrial (PGS1, Q32NB8); Phosphatidylglycerophosphatase and protein-tyrosine phosphatase 1 (PTPMT1, Q8WUK0); Cardiolipin synthase (CRLS1, Q9UJA2); Glycerol-3-phosphate acyltransferase

Genes in the diagram
GPAM

Metabolites
CDP-DG(20:4(5Z,8Z,11Z,14Z)/22:5(7Z,10Z,13Z,16Z,19Z)); Coenzyme A; Cytidine monophosphate; Cytidine triphosphate; Dihydroxyacetone phosphate; Glycerol 3-phosphate; Heptadecanoyl-CoA; Hydrogen Ion; LysoPA(18:0/0:0); NAD; NADH; PA(18:0/18:4(6Z,9Z,12Z,15Z)); PG(16:0/16:0); Phosphate; Pyrophosphate; Stearidonoyl-CoA; Water

Description
Cardiolipin (CL) is an important component of the inner mitochondrial membrane where it constitutes about 20% of the total lipid composition. It is essential for the optimal function of numerous enzymes that are involved in mitochondrial energy metabolism (Wikipedia). Cardiolipin biosynthesis occurs mainly in the mitochondria, but there also exists an alternative synthesis route for CDP-diacylglycerol that takes place in the endoplasmic reticulum. This second route may supplement this pathway. All membrane-localized enzymes are coloured dark green in the image. First, dihydroxyacetone phosphate (or glycerone phosphate) from glycolysis is used by the cytosolic enzyme glycerol-3-phosphate dehydrogenase [NAD(+)] to synthesize sn-glycerol 3-phosphate. Second, the mitochondrial outer membrane enzyme glycerol-3-phosphate acyltransferase esterifies an acyl-group to the sn-1 position of sn-glycerol 3-phosphate to form 1-acyl-sn-glycerol 3-phosphate (lysophosphatidic acid or LPA). Third, the enzyme 1-acyl-sn-glycerol-3-phosphate acyltransferase converts LPA into phosphatidic acid (PA or 1,2-diacyl-sn-glycerol 3-phosphate) by esterifying an acyl-group to the sn-2 position of the glycerol backbone. PA is then transferred to the inner mitochondrial membrane to continue cardiolipin synthesis. Fourth, magnesium-dependent phosphatidate cytidylyltransferase catalyzes the conversion of PA into CDP-diacylglycerol. Fifth, CDP-diacylglycerol--glycerol-3-phosphate 3-phosphatidyltransferase synthesizes phosphatidylglycerophosphate (PGP). Sixth, phosphatidylglycerophosphatase and protein-tyrosine phosphatase dephosphorylates PGP to form phosphatidylglycerol (PG). Last, cardiolipin synthase catalyzes the synthesis of cardiolipin by transferring a phosphatidyl group from a second CDP-diacylglycerol to PG. It requires a divalent metal cation cofactor.

References
PMID 16678169, PMID 21173190, PMID 22409430, PMID 18238778, PMID 16460752, PMID 24549054, PMID 7772607, PMID 14702039, PMID 17974005